A KEGG organism pathway
Organism: Limnohabitans sp. 103DPR2 (Prokaryotes > Bacteria > Betaproteobacteria > Limnohabitans)
Genes are placed on KEGG's reference pathway by orthology. The organism may not use every step.

## Reactions
- UDP-alpha-D-galactose <=> UDP-glucose. UDP-glucose <=> UDP-alpha-D-galactose (R00291, EC 5.1.3.2). Catalysed by UDP-glucose 4-epimerase: galE_2 (L103DPR2_02697).
- 2-Dehydro-3-deoxy-D-galactonate => 2-Dehydro-3-deoxy-6-phospho-D-galactonate. ATP + 2-Dehydro-3-deoxy-D-galactonate <=> ADP + 2-Dehydro-3-deoxy-6-phospho-D-galactonate (R03387, EC 2.7.1.58). Catalysed by 2-dehydro-3-deoxygalactonokinase: L103DPR2_01307.
- 2-Dehydro-3-deoxy-6-phospho-D-galactonate => D-Glyceraldehyde 3-phosphate. 2-Dehydro-3-deoxy-6-phospho-D-galactonate <=> Pyruvate + D-Glyceraldehyde 3-phosphate (R01064, EC 4.1.2.21). Catalysed by 2-dehydro-3-deoxyphosphogalactonate aldolase: dgoA (L103DPR2_01306).
- alpha-D-Glucose <=> alpha-D-Glucose 6-phosphate. ATP + alpha-D-Glucose <=> ADP + alpha-D-Glucose 6-phosphate (R01786, EC 2.7.1.2). Catalysed by glucokinase: glk_1 (L103DPR2_00083), glk_2 (L103DPR2_00088).
- Sucrose => D-Glucose + D-Fructose. Sucrose + H2O <=> D-Fructose + D-Glucose (R00801, EC 3.2.1.10, 3.2.1.20). Catalysed by oligo-1,6-glucosidase: malL_2 (L103DPR2_00080); alpha-glucosidase: malL_1 (L103DPR2_00078).
- D-Glucose 1-phosphate <=> UDP-glucose. UTP + D-Glucose 1-phosphate <=> Diphosphate + UDP-glucose (R00289, EC 2.7.7.9). Catalysed by UTP--glucose-1-phosphate uridylyltransferase: gtaB_2 (L103DPR2_02460).

This pathway is Galactose metabolism - Limnohabitans sp. 103DPR2.
KEGG pathway lim00052
Class: Metabolism > Carbohydrate metabolism
